# Glycerophospholipid metabolism - Streptococcus dysgalactiae subsp. equisimilis GGS_124
KEGG pathway sds00564
Organism: Streptococcus dysgalactiae subsp. equisimilis GGS_124 (Prokaryotes > Bacteria > Bacilli > Streptococcus)
Projected from a reference pathway through KEGG orthologs, so not all of it need apply to this organism.
Class: Metabolism > Lipid metabolism

[Reactions]
Phosphatidate => CDP-diacylglycerol. CTP + Phosphatidate <=> Diphosphate + CDP-diacylglycerol (R01799, EC 2.7.7.41). Catalysed by phosphatidate cytidylyltransferase: SDEG_0242.
1,2-Diacyl-sn-glycerol => Phosphatidate. ATP + 1,2-Diacyl-sn-glycerol <=> ADP + Phosphatidate (R02240, EC 2.7.1.107). Catalysed by diacylglycerol kinase (ATP): SDEG_0717.
sn-Glycero-3-phosphocholine => sn-Glycerol 3-phosphate + Choline. sn-Glycero-3-phosphocholine + H2O <=> Choline + sn-Glycerol 3-phosphate (R01030, EC 3.1.4.46). Catalysed by glycerophosphoryl diester phosphodiesterase: SDEG_0802.
sn-Glycerol 3-phosphate <=> Glycerone phosphate. sn-Glycerol 3-phosphate + NAD+ <=> Glycerone phosphate + NADH + H+ (R00842, EC 1.1.1.94). Catalysed by glycerol-3-phosphate dehydrogenase (NAD(P)+): gpsA (SDEG_1979).
1-Acyl-sn-glycerol 3-phosphate => Phosphatidate. Phosphatidate + CoA <=> 1-Acyl-sn-glycerol 3-phosphate + Acyl-CoA (R02241, EC 2.3.1.51). Catalysed by 1-acyl-sn-glycerol-3-phosphate acyltransferase: SDEG_1451.
sn-Glycerol 3-phosphate <=> Glycerone phosphate. sn-Glycerol 3-phosphate + NADP+ <=> Glycerone phosphate + NADPH + H+ (R00844, EC 1.1.1.94). Catalysed by glycerol-3-phosphate dehydrogenase (NAD(P)+): gpsA.
sn-Glycerol 3-phosphate <=> Glycerone phosphate. sn-Glycerol 3-phosphate + Oxygen <=> Glycerone phosphate + Hydrogen peroxide (R00846, EC 1.1.3.21). Catalysed by alpha-glycerophosphate oxidase: glpO (SDEG_1741).
sn-Glycerol 3-phosphate => 1-Acyl-sn-glycerol 3-phosphate. Acyl phosphate + sn-Glycerol 3-phosphate <=> 1-Acyl-sn-glycerol 3-phosphate + Orthophosphate (R12241, EC 2.3.1.275). Catalysed by acyl phosphate:glycerol-3-phosphate acyltransferase: SDEG_1175.
sn-Glycero-3-phosphoethanolamine => Ethanolamine + sn-Glycerol 3-phosphate. sn-Glycero-3-phosphoethanolamine + H2O <=> Ethanolamine + sn-Glycerol 3-phosphate (R01470, EC 3.1.4.46). Catalysed by glycerophosphoryl diester phosphodiesterase: SDEG_0802.
CDP-diacylglycerol => Phosphatidylglycerophosphate. CDP-diacylglycerol + sn-Glycerol 3-phosphate <=> CMP + Phosphatidylglycerophosphate (R01801, EC 2.7.8.5). Catalysed by CDP-diacylglycerol---glycerol-3-phosphate 3-phosphatidyltransferase: pgsA (SDEG_2159).
Phosphatidylglycerol => Cardiolipin. 2 Phosphatidylglycerol <=> Cardiolipin + Glycerol (R07390, EC 2.7.8.-). Catalysed by cardiolipin synthase A/B: SDEG_1026.
